Pathway: Protein export - Mycobacterium canettii CIPT 140070008
KEGG pathway mcv03060
Organism: Mycobacterium canettii CIPT 140070008 (Prokaryotes > Bacteria > Actinomycetota > Mycobacterium)
Projected from a reference pathway through KEGG orthologs, so not all of it need apply to this organism.
Class: Genetic Information Processing > Folding, sorting and degradation

[Genes]
- secY (BN43_20174): Putative preprotein translocase subunit SecY [K03076]
- secE (BN43_20062): Putative preprotein translocase SecE1 [K03073]
- secG (BN43_30548): Putative protein-export membrane protein (translocase subunit) SecG [K03075]
- secD (BN43_40262): Putative protein-export membrane protein SecD [K03072]
- secF (BN43_40261): Putative protein-export membrane protein SecF [K03074]
- yajC (BN43_40263): Putative conserved membrane protein secretion factor YajC [K03210]
- oxaA (BN43_90458): Putative OxaA-like inner membrane protein translocase component [K03217]
- secA (BN43_30959): Putative preprotein translocase ATPase SecA2 [K03070; EC 7.4.2.8]
- secA (BN43_60249): Putative preprotein translocase SecA1 1 subunit [K03070; EC 7.4.2.8]
- ffh (BN43_40623): Signal Recognition Particle (SRP) component with 4.5S RNA (ffs) [K03106; EC 3.6.5.4]
- BN43_misc_RNA_11: SRP_bact [K01983]
- ftsY (BN43_40628): Putative cell division protein FtsY (SRP receptor) (signal recognition particle receptor) [K03110]
- BN43_31416: Conserved protein of unknown function [K01551; EC 7.3.2.7, 7.3.-.-]
- tatA (BN43_31309): Sec-independent protein translocase membrane-bound protein TatA [K03116]
- tatB (BN43_30296): Putative protein TatB [K03117]
- tatC (BN43_31308): Putative Sec-independent protein translocase transmembrane protein TatC [K03118]
- lepB (BN43_40608): Putative signal peptidase I LepB (SPAse I) (leader peptidase I) [K03100; EC 3.4.21.89]
- lspA (BN43_30665): Putative lipoprotein signal peptidase LspA [K03101; EC 3.4.23.36]
